Amino sugar and nucleotide sugar metabolism in an organism or community that the file does not name
Subsystem of bin33.mdl (vicru93/Community-scale-metabolic-modelling-in-AD), a genome-scale metabolic model of an organism or community that the file does not name. It holds 6 reactions and 5 genes.
The model file names no subsystems; reactions are grouped by the subsystem or pathway that their identifiers have in BiGG, VMH, KEGG or MetaCyc, so a group may be only a fragment of its pathway.

1. Acetyl-CoA:D-glucosamine-1-phosphate N-acetyltransferase, EC 2.3.1.157
   Acetyl-CoA + D-Glucosamine1-phosphate → CoA + H+ + N-Acetyl-D-glucosamine1-phosphate  (cytosol)
   Genes: bin33_SPAdes_re-assembly_contigs.fa_assembly.RAST.CDS.717

2. UTP:N-acetyl-alpha-D-glucosamine-1-phosphate uridylyltransferase, EC 2.7.7.23
   UTP + N-Acetyl-D-glucosamine1-phosphate → PPi + UDP-N-acetylglucosamine  (cytosol)
   Genes: bin33_SPAdes_re-assembly_contigs.fa_assembly.RAST.CDS.717

3. Phosphoenolpyruvate:UDP-N-acetyl-D-glucosamine 1-carboxyvinyl-transferase, EC 2.5.1.7
   UDP-N-acetylglucosamine + Phosphoenolpyruvate → Phosphate + UDP-N-acetylglucosamine enolpyruvate  (cytosol)

4. UDP-N-acetylmuramate:NADP+ oxidoreductase, EC 1.1.1.158, 1.3.1.98
   UDP-N-acetylglucosamine enolpyruvate + NADPH + H+ → NADP + UDP-MurNAc  (cytosol)

5. D-Glucosamine 1-phosphate 1,6-phosphomutase, EC 5.4.2.10
   D-Glucosamine1-phosphate ⇌ D-Glucosamine phosphate  (cytosol)
   Genes: bin33_SPAdes_re-assembly_contigs.fa_assembly.RAST.CDS.178_mRNA and bin33_SPAdes_re-assembly_contigs.fa_assembly.RAST.CDS.178

6. D-glucosamine-6-phosphate aminohydrolase (ketol isomerizing), EC 3.5.99.6
   H2O + D-Glucosamine phosphate → NH3 + D-fructose-6-phosphate  (cytosol)
   Genes: bin33_SPAdes_re-assembly_contigs.fa_assembly.RAST.CDS.939 and bin33_SPAdes_re-assembly_contigs.fa_assembly.RAST.CDS.939_mRNA